L-isoleucine degradation I in an organism or community that the file does not name
Subsystem of filtered-Reactions.tbl (DriesClose/Validation-PaRMMoSaHN), a genome-scale metabolic model of an organism or community that the file does not name. It holds 25 reactions and 4 genes.

1. Succinyl-CoA:acetyl-CoA C-acyltransferase, EC 2.3.1.9, 2.3.1.16
   CoA + 3-Oxoadipyl-CoA -> Acetyl-CoA + Succinyl-CoA  (cytosol)
   Genes: KDHFCO_04870

2. acetyl-CoA:propanoyl-CoA 2-C-acetyltransferase, EC 2.3.1.9, 2.3.1.16
   Acetyl-CoA + Propionyl-CoA <-> CoA + 2-Methylacetoacetyl-CoA  (cytosol)
   Genes: KDHFCO_04870

3. butanoyl-CoA:acetyl-CoA C-butanoyltransferase, EC 2.3.1.9, 2.3.1.16
   Acetyl-CoA + Butyryl-CoA <-> CoA + 3-Oxohexanoyl-CoA  (cytosol)
   Genes: KDHFCO_04870

4. Octanoyl-CoA:acetyl-CoA C-acyltransferase, EC 2.3.1.9, 2.3.1.16
   Acetyl-CoA + Octanoyl-CoA <-> CoA + 3-Oxodecanoyl-CoA  (cytosol)
   Genes: KDHFCO_04870

5. myristoyl-CoA:acetylCoA C-myristoyltransferase, EC 2.3.1.9, 2.3.1.16
   Acetyl-CoA + Myristoyl-CoA <-> CoA + 3-Oxopalmitoyl-CoA  (cytosol)
   Genes: KDHFCO_04870

6. Decanoyl-CoA:acetyl-CoA C-acyltransferase, EC 2.3.1.9, 2.3.1.16
   Acetyl-CoA + Decanoyl-CoA <-> CoA + 3-Oxododecanoyl-CoA  (cytosol)
   Genes: KDHFCO_04870

7. Hexanoyl-CoA:acetyl-CoA C-acyltransferase, EC 2.3.1.9, 2.3.1.16
   Acetyl-CoA + Hexanoyl-CoA <-> CoA + 3-Oxooctanoyl-CoA  (cytosol)
   Genes: KDHFCO_04870

8. rxn03796, EC 2.3.1.9, 2.3.1.16
   CoA + Benzoyl acetyl-CoA <-> H+ + Acetyl-CoA + Benzoyl-CoA  (cytosol)
   Genes: KDHFCO_04870

9. Acyl-CoA:acetyl-CoA C-acyltransferase, EC 2.3.1.9, 2.3.1.16
   Acetyl-CoA + Acyl-CoA <-> CoA + 3-Oxoacyl-CoA  (cytosol)
   Genes: KDHFCO_04870

10. Lauroyl-CoA:acetyl-CoA C-acyltransferase, EC 2.3.1.9, 2.3.1.16
   Acetyl-CoA + Lauroyl-CoA <-> CoA + 3-Oxotetradecanoyl-CoA  (cytosol)
   Genes: KDHFCO_04870

11. rxn07681, EC 2.3.1.9, 2.3.1.16
   Acetyl-CoA + OPC6-CoA <-> CoA + 3-Oxo-OPC8-CoA  (cytosol)
   Genes: KDHFCO_04870

12. rxn07685, EC 2.3.1.9, 2.3.1.16
   Acetyl-CoA + OPC4-CoA <-> CoA + 3-Oxo-OPC6-CoA  (cytosol)
   Genes: KDHFCO_04870

13. rxn07689, EC 2.3.1.9, 2.3.1.16
   Acetyl-CoA + (+)-7-Isojasmonic acid CoA <-> CoA + 3-Oxo-OPC4-CoA  (cytosol)
   Genes: KDHFCO_04870

14. rxn07727, EC 2.3.1.9, 2.3.1.16
   Acetyl-CoA + (4Z,7Z,10Z,13Z,16Z,19Z)-Docosahexaenoyl-CoA <-> CoA + (6Z,9Z,12Z,15Z,18Z,21Z)-3-Oxotetracosahexa-6,9,12,15,18,21-enoyl-CoA  (cytosol)
   Genes: KDHFCO_04870

15. rxn07743, EC 2.3.1.9, 2.3.1.16
   Acetyl-CoA + (4Z,7Z,10Z,13Z,16Z)-Docosapentaenoyl-CoA <-> CoA + (6Z,9Z,12Z,15Z,18Z)-3-Oxotetracosapenta-6,9,12,15,18-enoyl-CoA  (cytosol)
   Genes: KDHFCO_04870

16. 7-methyl-3-oxo-6-octenoyl-CoA:acetyl-CoA C-acyltransferase, EC 2.3.1.9, 2.3.1.16
   CoA + 7-Methyl-3-oxo-6-octenoyl-CoA <-> Acetyl-CoA + 5-Methylhex-4-enoyl-CoA  (cytosol)
   Genes: KDHFCO_04870

17. 3-methylcrotonyl-CoA:acetyl-CoA C-acyltransferase, EC 2.3.1.9, 2.3.1.16
   CoA + 5-Methyl-3-oxo-4-hexenoyl-CoA <-> H+ + Acetyl-CoA + Dimethylacryloyl-CoA  (cytosol)
   Genes: KDHFCO_04870

18. L-Leucine:2-oxoglutarate aminotransferase, EC 2.6.1.42
   2-Oxoglutarate + L-Leucine <-> L-Glutamate + 4MOP  (cytosol)
   Genes: KDHFCO_06155

19. L-Valine:2-oxoglutarate aminotransferase, EC 2.6.1.42
   2-Oxoglutarate + L-Valine <-> L-Glutamate + 3-Methyl-2-oxobutanoate  (cytosol)
   Genes: KDHFCO_06155

20. L-Isoleucine:2-oxoglutarate aminotransferase, EC 2.6.1.42
   2-Oxoglutarate + L-Isoleucine <-> L-Glutamate + 3MOP  (cytosol)
   Genes: KDHFCO_06155

21. (S)-3-methyl-2-oxopentanoate:NAD+ 2-oxidoreductase (CoA-methylbutanoylating), EC 1.2.1.25
   NAD + CoA + 3MOP -> CO2 + NADH + 2-Methylbutyryl-CoA  (cytosol)
   Genes: KDHFCO_00395 and KDHFCO_00400

22. 3-methyl-2-oxobutanoate:NAD+ oxidoreductase (CoA-mehtylpropanoylating), EC 1.2.1.25
   NAD + CoA + 3-Methyl-2-oxobutanoate -> CO2 + NADH + Isobutyryl-CoA  (cytosol)
   Genes: KDHFCO_00395 and KDHFCO_00400

23. 4-methyl-2-oxopentanoate:NAD+ oxidoreductase (CoA-mehtylpropanoylating), EC 1.2.1.25
   NAD + CoA + 4MOP -> CO2 + NADH + Isovaleryl-CoA  (cytosol)
   Genes: KDHFCO_00395 and KDHFCO_00400

24. acetyl-CoA C-acyltransferase, putative / 3-ketoacyl-CoA thiolase, putative, EC 2.3.1.9, 2.3.1.16
   CoA + 3alpha,7alpha-Dihydroxy-5beta-24-oxocholestanoyl-CoA -> Propionyl-CoA + Chenodeoxyglycocholoyl-CoA  (cytosol)
   Genes: KDHFCO_04870

25. 3-ketoacyl-CoA thiolase, EC 2.3.1.9, 2.3.1.16
   CoA + 3-Oxostearoyl-CoA -> H+ + Acetyl-CoA + Palmitoyl-CoA  (cytosol)
   Genes: KDHFCO_04870

Genes: KDHFCO_04870, KDHFCO_06155, KDHFCO_00395, KDHFCO_00400